Phenylalanine, tyrosine and tryptophan biosynthesis in Campylobacter rectus
Subsystem of 203.100 (emmamglass/PATHGENN), a genome-scale metabolic model of Campylobacter rectus. It holds 18 reactions and 20 genes.
The model file names no subsystems; reactions are grouped by the subsystem or pathway that their identifiers have in BiGG, VMH, KEGG or MetaCyc, so a group may be only a fragment of its pathway.
The model names genes by KEGG entries, such as crx:CRECT_1286. These are probably homologs, not this organism's own genes.

1. Dahpsyn-Rxn.N, EC 2.5.1.54, 4.1.2.15
   Phosphoenolpyruvate + H2O + D-Erythrose4-phosphate => DAHP + Phosphate  (cytosol)
   Genes: crx:CRECT_1286

2. 3-Dehydroquinate-Synthase-Rxn.D, EC 4.2.3.4
   DAHP => Phosphate + 5-Dehydroquinate  (cytosol)
   Genes: crx:CRECT_1244

3. 3-DEHYDROQUINATE-DEHYDRATASE-RXN, EC 4.2.1.10
   5-Dehydroquinate <=> H2O + 3-Dehydroshikimate  (cytosol)
   Genes: crx:CRECT_0252

4. Shikimate 5-Dehydrogenase, EC 1.1.1.25, 1.1.1.282
   Shikimate + NADP <=> 3-Dehydroshikimate + NADPH + H+  (cytosol)
   Genes: crx:CRECT_0455

5. L-Arogenate hydro-lyase (decarboxylating), EC 4.2.1.51, 4.2.1.91
   Pretyrosine + H+ => L-Phenylalanine + H2O + CO2  (cytosol)
   Genes: crx:CRECT_2084 or ree:electrica_01070 or alq:C7Y71_000395 or vow:A9237_17550 or peg:E5R92_00700

6. ATP:shikimate 3-phosphotransferase, EC 2.7.1.71
   ATP + Shikimate <=> ADP + H+ + 3-phosphoshikimate  (cytosol)
   Genes: crx:CRECT_1655

7. 3-Phosphoshikimate 1-Carboxyvinyltransferase, EC 2.5.1.19
   3-phosphoshikimate + Phosphoenolpyruvate => Phosphate + 5-O--1-Carboxyvinyl-3-phosphoshikimate  (cytosol)
   Genes: crx:CRECT_0549

8. Chorismate Synthase, EC 4.2.3.5
   5-O--1-Carboxyvinyl-3-phosphoshikimate => Phosphate + Chorismate  (cytosol)
   Genes: crx:CRECT_2189

9. ANS, EC 4.1.3.27
   Chorismate + L-Glutamine => Anthranilate + Pyruvate + L-Glutamate + H+  (cytosol)
   Genes: crx:CRECT_2043 or cgh:CGC50_02745

10. ANPRT, EC 2.4.2.18
   Anthranilate + PRPP => N-5-phosphoribosyl-anthranilate + PPi + H+  (cytosol)
   Genes: crx:CRECT_2043 or daa:AKL17_1428

11. Pra Isomerase, EC 5.3.1.24
   N-5-phosphoribosyl-anthranilate <=> 1-(2-carboxyphenylamino)-1-deoxyribulose 5-phosphate  (cytosol)
   Genes: crx:CRECT_2044

12. 1-(2-Carboxyphenylamino)-1-deoxy-D-ribulose-5-phosphate, EC 4.1.1.48
   H+ + 1-(2-carboxyphenylamino)-1-deoxyribulose 5-phosphate => H2O + CO2 + Indoleglycerol phosphate  (cytosol)
   Genes: crx:CRECT_1280

13. (1S,2R)-1-C-(Indol-3-Yl)Glycerol 3-Phosphate D-Glyceraldehyde-3-Phosphate-Lyase, EC 4.1.2.8, 4.2.1.20
   Indoleglycerol phosphate <=> indol + Glyceraldehyde3-phosphate  (cytosol)
   Genes: crx:CRECT_2046 or crx:CRECT_2045

14. L-Serine hydro-lyase (adding indoleglycerol-phosphate), EC 4.2.1.122, 4.2.1.20
   L-Serine + indol => L-Tryptophan + H2O  (cytosol)
   Genes: crx:CRECT_2046 or crx:CRECT_2045

15. Chorismate Pyruvate-Lyase (Amino-Accepting; Anthranilate-Forming), EC 4.1.3.27
   NH3 + Chorismate => H2O + Pyruvate + H+ + Anthranilate  (cytosol)
   Genes: crx:CRECT_2043 or cgh:CGC50_02745

16. Chorismate Mutase, EC 5.4.99.5
   Chorismate => Prephenate  (cytosol)
   Genes: crx:CRECT_2084

17. Prephenate Dehydratase, EC 4.2.1.51, 4.2.1.91
   Prephenate + H+ => Phenylpyruvate + H2O + CO2  (cytosol)
   Genes: crx:CRECT_2084 or ree:electrica_01070 or alq:C7Y71_000395 or vow:A9237_17550 or peg:E5R92_00700

18. Prephenate Dehydrogenase, EC 1.3.1.12
   NAD + Prephenate => p-hydroxyphenylpyruvate + NADH + CO2  (cytosol)
   Genes: crx:CRECT_1965